AGORA2 Escherichia coli KTE168: Cell wall biosynthesis
Organism: Escherichia coli KTE168
39 reactions and 38 genes.

- CMP + 2 H+ + Plasmenylethanolamine <=> 1-Alkenyl-2-acylglycerol + CDP-ethanolamine(1-) in the cytosol. R07384, encoded by WKO_RS23070 or WP_000964131.1. MetaNetX MNXR17268.
- Ethanolamine => Acetaldehyde + Ammonium in the cytosol. Ethanolamine ammonia-lyase (EC 4.3.1.7), encoded by WKO_RS11255 or (WP_000372316.1 or WKO_RS11260) or (WP_000423742.1 or WKO_RS17410). Rhea 15316; KEGG R00749; MetaNetX MNXR97968.
- Ethanolamine + phosphate => (2-Aminoethyl)phosphonate + Hydrogen peroxide in the cytosol. Ethanolamine phosphorylase (EC 4.99.1.-), encoded by WKO_RS06425. MetaNetX MNXR15609.
- Acetyl-CoA + D-Glucosamine 1-phosphate => N-Acetyl-D-glucosamine 1-phosphate + CoA + H+ in the cytosol. glucosamine-1-phosphate N-acetyltransferase (EC 2.3.1.157), encoded by 1169399.3.4038_5_4.peg. MetaNetX MNXR2417.
- ATP + Ammonium + Undecaprenyl-diphospho-N-acetylmuramoyl-(N-acetylglucosamine)-L-alanyl-D-glutamyl-L-lysyl-D-alanyl-D-alanine => ADP + H+ + phosphate + Undecaprenyl-diphospho-N-acetylmuramoyl-(N-acetylglucosamine)-L-alanyl-D-glutaminyl-L-lysyl-D-alanyl-D-alanine in the cytosol. glutamine synthetase (uaaAgld) (EC 6.3.1.2), encoded by WKO_RS03695. MetaNetX MNXR83019.
- 3-hydroxyadipyl-CoA + NAD+ => 2 H+ + NADH + 3-Oxoadipyl-CoA in the cytosol. 3-hydroxybutyryl-CoA dehydrogenase (EC 1.1.1.157), no gene assigned.
- Glycerol 3-phosphate + fa6coa,Iso-C16:0 CoA Isohexadecanoyl-CoA <=> 1-hexadecanoyl-sn-glycerol 3-phosphate + CoA in the cytosol. Hexadecanoyl(palmitoyl)-glycerol-3-phosphate O-acyltransferase, encoded by (WP_001272796.1 or WKO_RS02820) or (WKO_RS07975 and WKO_RS17615). MetaNetX MNXR80496.
- D-Glucosamine 1-phosphate <=> D-Glucosamine 6-phosphate in the cytosol. phosphoglucosamine mutase (EC 5.4.2.10), encoded by 1169399.3.3424_3.peg. MetaNetX MNXR4183.
- Glycerol 3-phosphate + Stearoyl-CoA (n-C18:0CoA) => 1-octadecanoyl-sn-glycerol 3-phosphate + CoA in the cytosol. Stearoyl-glycerol-3-phosphate O-acyltransferase, encoded by (WKO_RS02820 or WP_001272796.1) or (WKO_RS17615 and WKO_RS07975). MetaNetX MNXR92341.
- Glycerol 3-phosphate + Tetradecanoyl-CoA (n-C14:0CoA) <=> 1-tetradecanoyl-sn-glycerol 3-phosphate + CoA in the cytosol. Tetradecanoyl-CoA(myristoyl)-glycerol-3-phosphate O-acyltransferase, encoded by (WP_001272796.1 or WKO_RS02820) or (WKO_RS07975 and WKO_RS17615). MetaNetX MNXR28660.
- dTDP-4-dehydro-6-deoxy-alpha-D-glucose(2-) + L-glutamate => 2-Oxoglutarate + dTDP-4-amino-4,6-dideoxy-D-galactose in the cytosol. dTDP-4-amino-4,6-dideoxy-D-glucose transaminase (EC 2.6.1.59), encoded by WKO_RS04190. MetaNetX MNXR76035.
- Acetyl-CoA + dTDP-4-amino-4,6-dideoxy-D-galactose => CoA + dTDP-4-acetamido-4,6-dideoxy-D-galactose + H+ in the cytosol. dTDP-4-amino-4,6-dideoxy-D-glucose acetyltransferase (EC 2.3.1.210), encoded by WKO_RS04195. MetaNetX MNXR94268.
- dTDP-4-dehydro-6-deoxy-alpha-D-glucose(2-) => dTDP-4-dehydro-6-deoxy-L-mannose(2-) in the cytosol. DTDP-4-Dehydrorhamnose 3, 5-Epimerase (EC 5.1.3.13), encoded by WKO_RS13170 or WP_001028394.1. MetaNetX MNXR74752.
- Myristoyllipoteichoic acid (n=24), linked, unsubstituted + 24 UDP-N-acetyl-alpha-D-glucosamine(2-) <=> 24 H+ + Myristoyllipoteichoic acid (n=24), linked, N-acetyl-D-glucosamine + 24 UDP in the cytosol. myristoyl-lipoteichoic acid synthesis (n=24), linked, N-acetylglucosamine substituted (EC 2.7.8.-), encoded by WKO_RS04225. MetaNetX MNXR67455.
- Palmitoyllipoteichoic acid (n=24), linked, unsubstituted + 24 UDP-N-acetyl-alpha-D-glucosamine(2-) <=> 24 H+ + Palmitoyllipoteichoic acid (n=24), linked, N-acetyl-D-glucosamine + 24 UDP in the cytosol. palmitoyl-lipoteichoic acid synthesis (n=24), linked, N-acetylglucosamine substituted (EC 2.7.8.-), encoded by WKO_RS04225. MetaNetX MNXR67454.
- Stearoyllipoteichoic acid (n=24), linked, unsubstituted + 24 UDP-N-acetyl-alpha-D-glucosamine(2-) <=> 24 H+ + Stearoyllipoteichoic acid (n=24), linked, N-acetyl-D-glucosamine + 24 UDP in the cytosol. stearoyl-lipoteichoic acid synthesis (n=24), linked, N-acetylglucosamine substituted (EC 2.7.8.-), encoded by WKO_RS04225. MetaNetX MNXR67456.
- Anteisopentadecanoyllipoteichoic acid (n=24), linked, unsubstituted + 24 UDP-N-acetyl-alpha-D-glucosamine(2-) <=> Anteisopentadecanoyllipoteichoic acid (n=24), linked, N-acetyl-D-glucosamine + 24 H+ + 24 UDP in the cytosol. anteisopentadecanoyl-lipoteichoic acid synthesis (n=24), linked, N-acetylglucosamine substituted (EC 2.7.8.-), encoded by WKO_RS04225. MetaNetX MNXR67461.
- Anteisoheptadecanoyllipoteichoic acid (n=24), linked, unsubstituted + 24 UDP-N-acetyl-alpha-D-glucosamine(2-) <=> Anteisoheptadecanoyllipoteichoic acid (n=24), linked, N-acetyl-D-glucosamine + 24 H+ + 24 UDP in the cytosol. anteisoheptadecanoyl-lipoteichoic acid synthesis (n=24), linked, N-acetylglucosamine substituted (EC 2.7.8.-), encoded by WKO_RS04225. MetaNetX MNXR67458.
- Isotetradecanoyllipoteichoic acid (n=24), linked, unsubstituted + 24 UDP-N-acetyl-alpha-D-glucosamine(2-) <=> 24 H+ + Isotetradecanoyllipoteichoic acid (n=24), linked, N-acetyl-D-glucosamine + 24 UDP in the cytosol. isotetradecanoyl-lipoteichoic acid synthesis (n=24), linked, N-acetylglucosamine substituted (EC 2.7.8.-), encoded by WKO_RS04225. MetaNetX MNXR67459.
- Isopentadecanoyllipoteichoic acid (n=24), linked, unsubstituted + 24 UDP-N-acetyl-alpha-D-glucosamine(2-) <=> 24 H+ + Isopentadecanoyllipoteichoic acid (n=24), linked, N-acetyl-D-glucosamine + 24 UDP in the cytosol. isopentadecanoyl-lipoteichoic acid synthesis (n=24), linked, N-acetylglucosamine substituted (EC 2.7.8.-), encoded by WKO_RS04225. MetaNetX MNXR67460.
- Isohexadecanoyllipoteichoic acid (n=24), linked, unsubstituted + 24 UDP-N-acetyl-alpha-D-glucosamine(2-) <=> 24 H+ + Isohexadecanoyllipoteichoic acid (n=24), linked, N-acetyl-D-glucosamine + 24 UDP in the cytosol. isohexadecanoyl-lipoteichoic acid synthesis (n=24), linked, N-acetylglucosamine substituted (EC 2.7.8.-), encoded by WKO_RS04225. MetaNetX MNXR67462.
- Isoheptadecanoyllipoteichoic acid (n=24), linked, unsubstituted + 24 UDP-N-acetyl-alpha-D-glucosamine(2-) <=> 24 H+ + Isoheptadecanoyllipoteichoic acid (n=24), linked, N-acetyl-D-glucosamine + 24 UDP in the cytosol. isoheptadecanoyl-lipoteichoic acid synthesis (n=24), linked, N-acetylglucosamine substituted (EC 2.7.8.-), encoded by WKO_RS04225. MetaNetX MNXR67457.
- H+ + NADPH + UDP-N-acetyl-3-O-(1-carboxyvinyl)-D-glucosamine => NADP+ + UDP-N-acetylmuramate in the cytosol. UDP-N-acetylenolpyruvoylglucosamine reductase (EC 1.1.1.158), encoded by WKO_RS03175 or WP_001016664.1. MetaNetX MNXR55988.
- L-alanine + ATP + UDP-N-acetylmuramate => ADP + H+ + phosphate + UDP-N-acetylmuramoyl-L-alanine in the cytosol. UDP-N-acetylmuramoyl-L-alanine synthetase (EC 6.3.2.8), encoded by WKO_RS23050 or (WP_000030926.1 or WP_000919226.1). MetaNetX MNXR55986.
- ATP + D-Glutamate + UDP-N-acetylmuramoyl-L-alanine => ADP + H+ + phosphate + UDP-N-acetylmuramoyl-L-alanyl-D-glutamate in the cytosol. UDP-N-acetylmuramoyl-L-alanyl-D-glutamate synthetase (EC 6.3.2.9), encoded by WKO_RS23065. MetaNetX MNXR5205.
- ATP + L-lysine + UDP-N-acetylmuramoyl-L-alanyl-D-glutamate <=> ADP + H+ + phosphate + UDP-N-acetylmuramoyl-L-alanyl-alpha-D-glutamyl-L-lysine in the cytosol. UDP-N-acetylmuramoyl-L-alanyl-D-glutamate:L-lysine ligase, encoded by WKO_RS08910 or WP_000192751.1.
- meso-2,6-Diaminoheptanedioate + ATP + UDP-N-acetylmuramoyl-L-alanyl-D-glutamate => ADP + H+ + phosphate + UDP-N-acetylmuramoyl-L-alanyl-D-gamma-glutamyl-meso-2,6-diaminopimelate in the cytosol. UDP-N-acetylmuramoyl-L-alanyl-D-glutamyl-meso-2,6-diaminopimelate synthetase (EC 6.3.2.13), encoded by WKO_RS23080. MetaNetX MNXR5186.
- D-Alanyl-D-alanine + ATP + UDP-N-acetylmuramoyl-L-alanyl-D-gamma-glutamyl-meso-2,6-diaminopimelate => ADP + H+ + phosphate + UDP-N-acetylmuramoyl-L-alanyl-D-glutamyl-meso-2,6-diaminopimeloyl-D-alanyl-D-alanine in the cytosol. UDP-N-acetylmuramoyl-L-alanyl-D-glutamyl-meso-2,6-diaminopimeloyl-D-alanyl-D-alanine synthetase (EC 6.3.2.15), no gene assigned. MetaNetX MNXR5251.
- Undecaprenyl phosphate + UDP-N-acetylmuramoyl-L-alanyl-D-glutamyl-meso-2,6-diaminopimeloyl-D-alanyl-D-alanine => Undecaprenyl-diphospho-N-acetylmuramoyl-L-alanyl-D-glutamyl-meso-2,6-diaminopimeloyl-D-alanyl-D-alanine + UMP in the cytosol. phospho-N-acetylmuramoyl-pentapeptide-transferase (meso-2,6-diaminopimelate) (EC 2.7.8.13), encoded by WKO_RS23070 or WP_000964131.1. MetaNetX MNXR4101.
- UDP-N-acetyl-alpha-D-glucosamine(2-) + Undecaprenyl-diphospho-N-acetylmuramoyl-L-alanyl-D-glutamyl-meso-2,6-diaminopimeloyl-D-alanyl-D-alanine => H+ + Undecaprenyl-diphospho-N-acetylmuramoyl-(N-acetylglucosamine)-L-ala-D-glu-meso-2,6-diaminopimeloyl-D-ala-D-ala + UDP in the cytosol. UDP-N-acetylglucosamine-N-acetylmuramyl-(pentapeptide)pyrophosphoryl-undecaprenol N-acetylglucosamine transferase (EC 2.4.1.227), encoded by WP_000016564.1 or WKO_RS23055. MetaNetX MNXR55985.
- ATP + Ammonium + Undecaprenyl-diphospho-N-acetylmuramoyl-(N-acetylglucosamine)-L-ala-D-glu-meso-2,6-diaminopimeloyl-D-ala-D-ala => ADP + H+ + phosphate + Undecaprenyl-diphospho-N-acetylmuramoyl-(N-acetylglucosamine)-L-alanyl-D-glutaminyl-meso-2,6-diaminopimeloyl-D-alanyl-D-alanine in the cytosol. glutamine synthetase (uaagmda) (EC 6.3.1.2), encoded by WKO_RS03695. MetaNetX MNXR83021.
- Peptidoglycan polymer (n-1 subunits) + H+ + Undecaprenyl-diphospho-N-acetylmuramoyl-(N-acetylglucosamine)-L-ala-D-glu-meso-2,6-diaminopimeloyl-D-ala-D-ala => Peptidoglycan polymer (n subunits) + CO2 + Undecaprenyl diphosphate in the cytosol. Peptidoglycan subunit synthesis, encoded by WKO_RS06315 or WKO_RS22755. MetaNetX MNXR67415.
- H2O + Undecaprenyl diphosphate => H+ + phosphate + Undecaprenyl phosphate in the cytosol. undecaprenyl-diphosphatase (EC 3.6.1.27), encoded by WKO_RS07985 or WP_001305111.1 or WP_000892317.1. MetaNetX MNXR55989.
- UDP-N-acetyl-alpha-D-glucosamine(2-) + Undecaprenyl phosphate => UMP + Undecaprenyl diphospho N-acetyl-glucosamine in the cytosol. UDP-N-acetylglucosamine:undecaprenylphosphate N-acetylglucosamine -1-phosphate transferase (EC 2.7.8.33), encoded by WKO_RS04225. MetaNetX MNXR81467.
- UDP-N-acetylmuramoyl-L-alanyl-gamma-D-glutamyl-L-lysyl-D-alanyl-D-alanine + Undecaprenyl phosphate => Undecaprenyl-diphospho-N-acetylmuramoyl-L-alanyl-gamma-D-glutamyl-L-lysyl-D-alanyl-D-alanine + UMP in the cytosol. phospho-N-acetylmuramoyl-pentapeptide-transferase (gamma-glutamate) (EC 2.7.8.13), encoded by WKO_RS23070 or WP_000964131.1. MetaNetX MNXR55822.
- Undecaprenyl-diphospho-N-acetylmuramoyl-L-alanyl-gamma-D-glutamyl-L-lysyl-D-alanyl-D-alanine + UDP-N-acetyl-alpha-D-glucosamine(2-) => H+ + Undecaprenyl-diphospho-N-acetylmuramoyl-(N-acetylglucosamine)-L-alanyl-gamma-D-glutamyl-L-lysyl-D-alanyl-D-alanine + UDP in the cytosol. UDP-N-acetylglucosamine-N-acetylmuramyl-(pentapeptide)pyrophosphoryl-undecaprenol N-acetylglucosamine transferase (EC 2.4.1.227), encoded by WKO_RS23055 or WP_000016564.1. MetaNetX MNXR55984.
- ATP + Ammonium + Undecaprenyl-diphospho-N-acetylmuramoyl-(N-acetylglucosamine)-L-alanyl-gamma-D-glutamyl-L-lysyl-D-alanyl-D-alanine => ADP + H+ + phosphate + Undecaprenyl-diphospho-N-acetylmuramoyl-(N-acetylglucosamine)-L-alanyl-D-isoglutaminyl-L-lysyl-D-alanyl-D-alanine in the cytosol. glutamine synthetase (uaaGgla) (EC 6.3.1.2), encoded by WKO_RS03695. MetaNetX MNXR83020.
- Farnesyl diphosphate + 8 Isopentenyl diphosphate => 8 Diphosphate + Undecaprenyl diphosphate in the cytosol. Undecaprenyl diphosphate synthase (EC 2.5.1.31), encoded by WKO_RS22640. MetaNetX MNXR55990.
- 2-Octaprenyl-6-methoxy-1,4-benzoquinone + S-Adenosyl-L-methionine => 2-Octaprenyl-3-methyl-6-methoxy-1,4-benzoquinone + S-Adenosyl-L-homocysteine + H+ in the cytosol. URFGTT (EC 2.1.1.-), encoded by 1169399.3.4155_13.peg. MetaNetX MNXR56039.

Genes: WKO_RS04225, WKO_RS08910, WP_000192751.1, WKO_RS23070, WP_000964131.1, WKO_RS11255, WP_000372316.1, WKO_RS11260, WP_000423742.1, WKO_RS17410, WKO_RS06425, 1169399.3.4038_5_4.peg, WKO_RS03695, WP_001272796.1, WKO_RS02820, WKO_RS07975, WKO_RS17615, WKO_RS06315, WKO_RS22755, 1169399.3.3424_3.peg, WKO_RS04195, WKO_RS04190, WKO_RS13170, WP_001028394.1, WKO_RS23080, WKO_RS23055, WP_000016564.1, WKO_RS23065, WKO_RS23050, WP_000030926.1, WP_000919226.1, WKO_RS03175, WP_001016664.1, WKO_RS07985, WP_001305111.1, WP_000892317.1, WKO_RS22640, 1169399.3.4155_13.peg